Sulfur metabolism in Escherichia coli str K 12 substr MDS42
Subsystem of AGORA2 Escherichia coli str K 12 substr MDS42, a genome-scale metabolic model of Escherichia coli str K 12 substr MDS42, version 2.01. It holds 6 reactions and 8 genes.

- ATP + GTP + H2O + sulfate -> 5-adenylyl sulfate(2-) + GDP + phosphate + Diphosphate in the cytosol. Sulfate adenyltransferase (EC 2.7.7.4), encoded by ECMDS42_RS11570 and ECMDS42_RS11565.
- Reduced FMN + O2 + Taurine -> Aminoacetaldehyde + FMN + H2O + H+ + Sulfite in the cytosol. FMN-dependent monooxygenase taurine, encoded by ECMDS42_RS04040.
- 5 H+ + 3 NADPH + Sulfite -> 3 H2O + Hydrogen sulfide + 3 NADP+ in the cytosol. sulfite reductase (NADPH2) (EC 1.8.1.2), encoded by 1110693.3.2258_14.peg or 1110693.3.2259_15.peg.
- hydrogen cyanide + thiosulfate(2-) <-> H+ + Sulfite + thiocyanate in the cytosol. Thiosulfate Sulfurtransferase (EC 2.8.1.1), encoded by ECMDS42_RS14690.
- H2O + Phosphoadenosine phosphosulfate + Reduced thioredoxin -> AMP + 2 H+ + phosphate + Sulfite + Oxidized thioredoxin in the cytosol. AMP,sulfite:thioredoxin-disulfide oxidoreductase(adenosine-5-phosphosulfate-forming) (EC 1.8.4.10), encoded by ECMDS42_RS11620 and unknown gene.
- H+ + NADPH + Oxidized thioredoxin <-> NADP+ + Reduced thioredoxin in the cytosol. Thioredoxin reductase (EC 1.8.1.9), encoded by ECMDS42_RS03800.